Pathway: Biosynthesis of amino acids - Amycolatopsis sp. EV170708-02-1
KEGG pathway amye01230
Organism: Amycolatopsis sp. EV170708-02-1 (Prokaryotes > Bacteria > Actinomycetota > Amycolatopsis)
Derived from the reference map by orthology, which does not show that the pathway is active here.
Class: Pathway map

Valine/isoleucine biosynthesis, pyruvate => valine / 2-oxobutanoate => isoleucine (module M00019, complete in this genome)
Step 1: Pyruvate => (S)-2-Acetolactate. (S)-2-Acetolactate + CO2 <=> 2 Pyruvate (R00226, EC 2.2.1.6). Catalysed by acetolactate synthase I/II/III large subunit: MJQ72_03740, MJQ72_16050, MJQ72_16200, MJQ72_18350, MJQ72_39830; acetolactate synthase I/III small subunit: ilvN (MJQ72_18355).
Step 2: (S)-2-Acetolactate <=> 3-Hydroxy-3-methyl-2-oxobutanoic acid (R05071, EC 1.1.1.86). Catalysed by ketol-acid reductoisomerase: ilvC (MJQ72_18360).
Step 3: 3-Hydroxy-3-methyl-2-oxobutanoic acid => (R)-2,3-Dihydroxy-3-methylbutanoate. (R)-2,3-Dihydroxy-3-methylbutanoate + NADP+ <=> 3-Hydroxy-3-methyl-2-oxobutanoic acid + NADPH + H+ (R04440, EC 1.1.1.86). Catalysed by ketol-acid reductoisomerase: ilvC.
Alternative to steps 2-3: (S)-2-Acetolactate => (R)-2,3-Dihydroxy-3-methylbutanoate. (R)-2,3-Dihydroxy-3-methylbutanoate + NADP+ <=> (S)-2-Acetolactate + NADPH + H+ (R04439, EC 1.1.1.86). Catalysed by ketol-acid reductoisomerase: ilvC.
Step 4: (R)-2,3-Dihydroxy-3-methylbutanoate => 3-Methyl-2-oxobutanoic acid. (R)-2,3-Dihydroxy-3-methylbutanoate <=> 3-Methyl-2-oxobutanoic acid + H2O (R04441, EC 4.2.1.9). Catalysed by dihydroxy-acid dehydratase: ilvD (MJQ72_10275), ilvD (MJQ72_18340).
Step 5: 3-Methyl-2-oxobutanoic acid <=> L-Valine. L-Valine + 2-Oxoglutarate <=> 3-Methyl-2-oxobutanoic acid + L-Glutamate (R01214, EC 2.6.1.42). Catalysed by branched-chain amino acid aminotransferase: MJQ72_28020.
Step 6: New starting compound: 2-Oxobutanoate => (S)-2-Aceto-2-hydroxybutanoate. Pyruvate + 2-Oxobutanoate <=> (S)-2-Aceto-2-hydroxybutanoate + CO2 (R08648, EC 2.2.1.6). Catalysed by acetolactate synthase I/II/III large subunit: MJQ72_03740, MJQ72_16050, MJQ72_16200, MJQ72_18350, MJQ72_39830; acetolactate synthase I/III small subunit: ilvN.
Step 7: (S)-2-Aceto-2-hydroxybutanoate <=> (R)-3-Hydroxy-3-methyl-2-oxopentanoate (R05069, EC 1.1.1.86). Catalysed by ketol-acid reductoisomerase: ilvC.
Step 8: (R)-3-Hydroxy-3-methyl-2-oxopentanoate => (R)-2,3-Dihydroxy-3-methylpentanoate. (R)-2,3-Dihydroxy-3-methylpentanoate + NADP+ <=> (R)-3-Hydroxy-3-methyl-2-oxopentanoate + NADPH + H+ (R05068, EC 1.1.1.86). Catalysed by ketol-acid reductoisomerase: ilvC.
Step 9: (R)-2,3-Dihydroxy-3-methylpentanoate => (S)-3-Methyl-2-oxopentanoic acid. (R)-2,3-Dihydroxy-3-methylpentanoate <=> (S)-3-Methyl-2-oxopentanoic acid + H2O (R05070, EC 4.2.1.9). Catalysed by dihydroxy-acid dehydratase: ilvD.
Step 10: (S)-3-Methyl-2-oxopentanoic acid <=> L-Isoleucine. L-Isoleucine + 2-Oxoglutarate <=> (S)-3-Methyl-2-oxopentanoic acid + L-Glutamate (R02199, EC 2.6.1.42). Catalysed by branched-chain amino acid aminotransferase: MJQ72_28020.

Lysine biosynthesis, succinyl-DAP pathway, aspartate => lysine (module M00016, complete in this genome)
Step 1: L-Aspartate => 4-Phospho-L-aspartate. ATP + L-Aspartate <=> ADP + 4-Phospho-L-aspartate (R00480, EC 2.7.2.4). Catalysed by aspartate kinase: MJQ72_08010, MJQ72_44230.
Step 2: 4-Phospho-L-aspartate => L-Aspartate 4-semialdehyde. L-Aspartate 4-semialdehyde + Orthophosphate + NADP+ <=> 4-Phospho-L-aspartate + NADPH + H+ (R02291, EC 1.2.1.11). Catalysed by aspartate-semialdehyde dehydrogenase: MJQ72_44235.
Step 3: L-Aspartate 4-semialdehyde => (2S,4S)-4-Hydroxy-2,3,4,5-tetrahydrodipicolinate. L-Aspartate 4-semialdehyde + Pyruvate <=> (2S,4S)-4-Hydroxy-2,3,4,5-tetrahydrodipicolinate + H2O (R10147, EC 4.3.3.7). Catalysed by 4-hydroxy-tetrahydrodipicolinate synthase: dapA (MJQ72_05675), dapA (MJQ72_08335), MJQ72_43850.
Step 4: (2S,4S)-4-Hydroxy-2,3,4,5-tetrahydrodipicolinate => 2,3,4,5-Tetrahydrodipicolinate. 2,3,4,5-Tetrahydrodipicolinate + NAD+ + H2O <=> (2S,4S)-4-Hydroxy-2,3,4,5-tetrahydrodipicolinate + NADH + H+ (R04198, EC 1.17.1.8). Catalysed by 4-hydroxy-tetrahydrodipicolinate reductase: dapB (MJQ72_05735). Alternatively: 2,3,4,5-Tetrahydrodipicolinate + NADP+ + H2O <=> (2S,4S)-4-Hydroxy-2,3,4,5-tetrahydrodipicolinate + NADPH + H+ (R04199, EC 1.17.1.8). Catalysed by 4-hydroxy-tetrahydrodipicolinate reductase: dapB.
Step 5: 2,3,4,5-Tetrahydrodipicolinate => N-Succinyl-2-L-amino-6-oxoheptanedioate. Succinyl-CoA + 2,3,4,5-Tetrahydrodipicolinate + H2O <=> CoA + N-Succinyl-2-L-amino-6-oxoheptanedioate (R04365, EC 2.3.1.117). Catalysed by 2,3,4,5-tetrahydropyridine-2,6-dicarboxylate N-succinyltransferase: dapD (MJQ72_36380).
Step 6: N-Succinyl-2-L-amino-6-oxoheptanedioate => N-Succinyl-LL-2,6-diaminoheptanedioate. N-Succinyl-LL-2,6-diaminoheptanedioate + 2-Oxoglutarate <=> N-Succinyl-2-L-amino-6-oxoheptanedioate + L-Glutamate (R04475, EC 2.6.1.17). Catalysed by acetylornithine/N-succinyldiaminopimelate aminotransferase: MJQ72_23710; N-succinyldiaminopimelate aminotransferase: MJQ72_39495.
Step 7: N-Succinyl-LL-2,6-diaminoheptanedioate => LL-2,6-Diaminoheptanedioate. N-Succinyl-LL-2,6-diaminoheptanedioate + H2O <=> Succinate + LL-2,6-Diaminoheptanedioate (R02734, EC 3.5.1.18). Catalysed by succinyl-diaminopimelate desuccinylase: MJQ72_21740, MJQ72_25800, dapE (MJQ72_36370).
Step 8: LL-2,6-Diaminoheptanedioate <=> meso-2,6-Diaminoheptanedioate (R02735, EC 5.1.1.7). Catalysed by diaminopimelate epimerase: dapF (MJQ72_05115).
Step 9: meso-2,6-Diaminoheptanedioate => L-Lysine. meso-2,6-Diaminoheptanedioate <=> L-Lysine + CO2 (R00451, EC 4.1.1.20). Catalysed by diaminopimelate decarboxylase: lysA (MJQ72_16725), lysA (MJQ72_43830).

Histidine biosynthesis, PRPP => histidine (module M00026, complete in this genome)
Step 1: 5-Phospho-alpha-D-ribose 1-diphosphate => 1-(5-Phospho-D-ribosyl)-ATP. 1-(5-Phospho-D-ribosyl)-ATP + Diphosphate <=> ATP + 5-Phospho-alpha-D-ribose 1-diphosphate (R01071, EC 2.4.2.17). Catalysed by ATP phosphoribosyltransferase: hisG (MJQ72_09300).
Step 2: 1-(5-Phospho-D-ribosyl)-ATP => Phosphoribosyl-AMP. 1-(5-Phospho-D-ribosyl)-ATP + H2O <=> Phosphoribosyl-AMP + Diphosphate (R04035, EC 3.6.1.31). Catalysed by phosphoribosyl-ATP pyrophosphohydrolase: MJQ72_09305.
Step 3: Phosphoribosyl-AMP => 5-(5-Phospho-D-ribosylaminoformimino)-1-(5-phosphoribosyl)-imidazole-4-carboxamide. Phosphoribosyl-AMP + H2O <=> 5-(5-Phospho-D-ribosylaminoformimino)-1-(5-phosphoribosyl)-imidazole-4-carboxamide (R04037, EC 3.5.4.19). Catalysed by phosphoribosyl-AMP cyclohydrolase: hisI (MJQ72_27470).
Step 4: 5-(5-Phospho-D-ribosylaminoformimino)-1-(5-phosphoribosyl)-imidazole-4-carboxamide <=> N-(5'-Phospho-D-1'-ribulosylformimino)-5-amino-1-(5''-phospho-D-ribosyl)-4-imidazolecarboxamide (R04640, EC 5.3.1.16). Catalysed by phosphoribosyl isomerase A: priA (MJQ72_27535).
Step 5: N-(5'-Phospho-D-1'-ribulosylformimino)-5-amino-1-(5''-phospho-D-ribosyl)-4-imidazolecarboxamide => D-erythro-1-(Imidazol-4-yl)glycerol 3-phosphate. N-(5'-Phospho-D-1'-ribulosylformimino)-5-amino-1-(5''-phospho-D-ribosyl)-4-imidazolecarboxamide + L-Glutamine <=> D-erythro-1-(Imidazol-4-yl)glycerol 3-phosphate + 1-(5'-Phosphoribosyl)-5-amino-4-imidazolecarboxamide + L-Glutamate (R04558, EC 4.3.2.10). Catalysed by imidazole glycerol-phosphate synthase subunit HisF: hisF (MJQ72_27480); imidazole glycerol-phosphate synthase subunit HisH: hisH (MJQ72_27540).
Step 6: D-erythro-1-(Imidazol-4-yl)glycerol 3-phosphate => 3-(Imidazol-4-yl)-2-oxopropyl phosphate. D-erythro-1-(Imidazol-4-yl)glycerol 3-phosphate <=> 3-(Imidazol-4-yl)-2-oxopropyl phosphate + H2O (R03457, EC 4.2.1.19). Catalysed by imidazoleglycerol-phosphate dehydratase: hisB (MJQ72_27625).
Step 7: 3-(Imidazol-4-yl)-2-oxopropyl phosphate => L-Histidinol phosphate. L-Histidinol phosphate + 2-Oxoglutarate <=> 3-(Imidazol-4-yl)-2-oxopropyl phosphate + L-Glutamate (R03243, EC 2.6.1.9). Catalysed by histidinol-phosphate aminotransferase: MJQ72_00485, MJQ72_27630, cobC (MJQ72_32620), hisC (MJQ72_40305).
Step 8: L-Histidinol phosphate => L-Histidinol. L-Histidinol phosphate + H2O <=> L-Histidinol + Orthophosphate (R03013, EC 3.1.3.15). Catalysed by histidinol-phosphatase: hisN (MJQ72_36700).
Step 9: L-Histidinol => L-Histidinal. L-Histidinol + NAD+ <=> L-Histidinal + NADH + H+ (R03012, EC 1.1.1.23). Catalysed by histidinol dehydrogenase: hisD (MJQ72_27635).
Step 10: L-Histidinal => L-Histidine. L-Histidinal + H2O + NAD+ <=> L-Histidine + NADH + H+ (R01163, EC 1.1.1.23). Catalysed by histidinol dehydrogenase: hisD.

Glycolysis, core module involving three-carbon compounds (module M00002, complete in this genome)
Step 1: Glycerone phosphate <=> D-Glyceraldehyde 3-phosphate. D-Glyceraldehyde 3-phosphate <=> Glycerone phosphate (R01015, EC 5.3.1.1). Catalysed by triosephosphate isomerase (TIM): tpiA (MJQ72_02800).
Step 2: D-Glyceraldehyde 3-phosphate <=> 3-Phospho-D-glyceroyl phosphate. D-Glyceraldehyde 3-phosphate + Orthophosphate + NAD+ <=> 3-Phospho-D-glyceroyl phosphate + NADH + H+ (R01061, EC 1.2.1.12). Catalysed by glyceraldehyde 3-phosphate dehydrogenase (phosphorylating): gap (MJQ72_02810).
Step 3: 3-Phospho-D-glyceroyl phosphate <=> 3-Phospho-D-glycerate. ATP + 3-Phospho-D-glycerate <=> ADP + 3-Phospho-D-glyceroyl phosphate (R01512, EC 2.7.2.3). Catalysed by phosphoglycerate kinase: MJQ72_02805.
Step 4: 3-Phospho-D-glycerate <=> 2-Phospho-D-glycerate. 2-Phospho-D-glycerate <=> 3-Phospho-D-glycerate (R01518, EC 5.4.2.11). Catalysed by 2,3-bisphosphoglycerate-dependent phosphoglycerate mutase: MJQ72_36745, MJQ72_39350.
Step 5: 2-Phospho-D-glycerate <=> Phosphoenolpyruvate. 2-Phospho-D-glycerate <=> Phosphoenolpyruvate + H2O (R00658, EC 4.2.1.11). Catalysed by enolase 1/2/3: eno (MJQ72_14725), eno (MJQ72_22145).
Step 6: Phosphoenolpyruvate => Pyruvate. ATP + Pyruvate <=> ADP + Phosphoenolpyruvate (R00200, EC 2.7.1.40). Catalysed by pyruvate kinase: pyk (MJQ72_04685).

Threonine biosynthesis, aspartate => homoserine => threonine (module M00018, complete in this genome)
Step 1: L-Aspartate => 4-Phospho-L-aspartate. Reaction R00480 (MJQ72_08010, MJQ72_44230), as in step 1 of module M00016.
Step 2: 4-Phospho-L-aspartate => L-Aspartate 4-semialdehyde. Reaction R02291 (MJQ72_44235), as in step 2 of module M00016.
Step 3: L-Aspartate 4-semialdehyde => L-Homoserine. L-Homoserine + NAD+ <=> L-Aspartate 4-semialdehyde + NADH + H+ (R01773, EC 1.1.1.3). Catalysed by homoserine dehydrogenase: MJQ72_16730. Alternatively: L-Homoserine + NADP+ <=> L-Aspartate 4-semialdehyde + NADPH + H+ (R01775, EC 1.1.1.3). Catalysed by homoserine dehydrogenase: MJQ72_16730.
Step 4: L-Homoserine => O-Phospho-L-homoserine. ATP + L-Homoserine <=> ADP + O-Phospho-L-homoserine (R01771, EC 2.7.1.39). Catalysed by homoserine kinase: thrB (MJQ72_16740).
Step 5: O-Phospho-L-homoserine => L-Threonine. O-Phospho-L-homoserine + H2O <=> L-Threonine + Orthophosphate (R01466, EC 4.2.3.1). Catalysed by threonine synthase: thrC (MJQ72_16735), thrC (MJQ72_30970).

Ornithine biosynthesis, glutamate => ornithine (module M00028, complete in this genome)
Step 1: L-Glutamate => N-Acetyl-L-glutamate. Acetyl-CoA + L-Glutamate <=> CoA + N-Acetyl-L-glutamate (R00259, EC 2.3.1.1). Catalysed by amino-acid N-acetyltransferase: MJQ72_05575; glutamate N-acetyltransferase / amino-acid N-acetyltransferase: argJ (MJQ72_23720); N-acetylglutamate synthase: MJQ72_36415.
Step 2: N-Acetyl-L-glutamate => N-Acetyl-L-glutamate 5-phosphate. ATP + N-Acetyl-L-glutamate <=> ADP + N-Acetyl-L-glutamate 5-phosphate (R02649, EC 2.7.2.8). Catalysed by acetylglutamate kinase: argB (MJQ72_23715).
Step 3: N-Acetyl-L-glutamate 5-phosphate => N-Acetyl-L-glutamate 5-semialdehyde. N-Acetyl-L-glutamate 5-semialdehyde + Orthophosphate + NADP+ <=> N-Acetyl-L-glutamate 5-phosphate + NADPH + H+ (R03443, EC 1.2.1.38). Catalysed by N-acetyl-gamma-glutamyl-phosphate reductase: argC (MJQ72_23725).
Step 4: N-Acetyl-L-glutamate 5-semialdehyde => N-Acetylornithine. N-Acetylornithine + 2-Oxoglutarate <=> N-Acetyl-L-glutamate 5-semialdehyde + L-Glutamate (R02283, EC 2.6.1.11). Catalysed by acetylornithine/N-succinyldiaminopimelate aminotransferase: MJQ72_23710.
Step 5: N-Acetylornithine => L-Ornithine. N-Acetylornithine + L-Glutamate <=> L-Ornithine + N-Acetyl-L-glutamate (R02282, EC 2.3.1.35). Catalysed by glutamate N-acetyltransferase / amino-acid N-acetyltransferase: argJ.

Pentose phosphate pathway, non-oxidative phase, fructose-6P => ribose-5P (module M00007, complete in this genome)
Step 1: D-Fructose 6-phosphate + D-Glyceraldehyde 3-phosphate <=> D-Erythrose 4-phosphate + D-Xylulose 5-phosphate (R01067, EC 2.2.1.1). Catalysed by transketolase: tkt (MJQ72_02755), MJQ72_27570.
Step 2: D-Erythrose 4-phosphate + D-Fructose 6-phosphate <=> Sedoheptulose 7-phosphate + D-Glyceraldehyde 3-phosphate. Sedoheptulose 7-phosphate + D-Glyceraldehyde 3-phosphate <=> D-Erythrose 4-phosphate + D-Fructose 6-phosphate (R08575, EC 2.2.1.2). Catalysed by transaldolase: tal (MJQ72_02760).
Step 3: Sedoheptulose 7-phosphate + D-Glyceraldehyde 3-phosphate <=> D-Ribose 5-phosphate + D-Xylulose 5-phosphate (R01641, EC 2.2.1.1). Catalysed by transketolase: tkt, MJQ72_27570.
Step 4: D-Xylulose 5-phosphate <=> D-Ribulose 5-phosphate. D-Ribulose 5-phosphate <=> D-Xylulose 5-phosphate (R01529, EC 5.1.3.1). Catalysed by ribulose-phosphate 3-epimerase: rpe (MJQ72_02960).
Step 5: D-Ribulose 5-phosphate <=> D-Ribose 5-phosphate. D-Ribose 5-phosphate <=> D-Ribulose 5-phosphate (R01056, EC 5.3.1.6). Catalysed by ribose 5-phosphate isomerase B: MJQ72_12205, MJQ72_17520, MJQ72_31430.

Serine biosynthesis, glycerate-3P => serine (module M00020, complete in this genome)
Step 1: 3-Phospho-D-glycerate <=> 3-Phosphonooxypyruvate. 3-Phospho-D-glycerate + NAD+ <=> 3-Phosphonooxypyruvate + NADH + H+ (R01513, EC 1.1.1.95). Catalysed by D-3-phosphoglycerate dehydrogenase / 2-oxoglutarate reductase: MJQ72_12210, serA (MJQ72_18400).
Step 2: 3-Phosphonooxypyruvate <=> O-Phospho-L-serine. O-Phospho-L-serine + 2-Oxoglutarate <=> 3-Phosphonooxypyruvate + L-Glutamate (R04173, EC 2.6.1.52). Catalysed by phosphoserine aminotransferase: serC (MJQ72_13420).
Step 3: O-Phospho-L-serine => L-Serine. O-Phospho-L-serine + H2O <=> L-Serine + Orthophosphate (R00582, EC 3.1.3.3). Catalysed by phosphoserine phosphatase: serB (MJQ72_17100).

Citrate cycle, first carbon oxidation, oxaloacetate => 2-oxoglutarate (module M00010, complete in this genome)
Step 1: Oxaloacetate + Acetyl-CoA => Citrate. Citrate + CoA <=> Acetyl-CoA + H2O + Oxaloacetate (R00351, EC 2.3.3.1). Catalysed by citrate synthase: MJQ72_13490, MJQ72_13665.
Step 2: Citrate => Isocitrate. Citrate <=> cis-Aconitate + H2O (R01325, EC 4.2.1.3). Catalysed by aconitate hydratase A / 2-methylisocitrate dehydratase: acnA (MJQ72_09500). Then: Isocitrate <=> cis-Aconitate + H2O (R01900, EC 4.2.1.3). Catalysed by aconitate hydratase A / 2-methylisocitrate dehydratase: acnA. Alternatively: Citrate <=> Isocitrate (R01324, EC 4.2.1.3). Catalysed by aconitate hydratase A / 2-methylisocitrate dehydratase: acnA.
Step 3: Isocitrate => 2-Oxoglutarate. Isocitrate + NADP+ <=> Oxalosuccinate + NADPH + H+ (R01899, EC 1.1.1.42). Catalysed by isocitrate dehydrogenase: MJQ72_37340. Then: Oxalosuccinate <=> 2-Oxoglutarate + CO2 (R00268, EC 1.1.1.42). Catalysed by isocitrate dehydrogenase: MJQ72_37340. Alternatively: Isocitrate + NADP+ <=> 2-Oxoglutarate + CO2 + NADPH + H+ (R00267, EC 1.1.1.42). Catalysed by isocitrate dehydrogenase: MJQ72_37340.

Proline biosynthesis, glutamate => proline (module M00015, complete in this genome)
Step 1: L-Glutamate => L-Glutamyl 5-phosphate. ATP + L-Glutamate <=> ADP + L-Glutamyl 5-phosphate (R00239, EC 2.7.2.11). Catalysed by glutamate 5-kinase: proB (MJQ72_31045).
Step 2: L-Glutamyl 5-phosphate => L-Glutamate 5-semialdehyde. L-Glutamate 5-semialdehyde + Orthophosphate + NADP+ <=> L-Glutamyl 5-phosphate + NADPH + H+ (R03313, EC 1.2.1.41). Catalysed by glutamate-5-semialdehyde dehydrogenase: MJQ72_17705.
Step 3: L-Glutamate 5-semialdehyde => (S)-1-Pyrroline-5-carboxylate. L-Glutamate 5-semialdehyde <=> (S)-1-Pyrroline-5-carboxylate + H2O (R03314). Non-enzymatic.
Step 4: (S)-1-Pyrroline-5-carboxylate => L-Proline. L-Proline + NADP+ <=> (S)-1-Pyrroline-5-carboxylate + NADPH + H+ (R01251, EC 1.5.1.2). Catalysed by pyrroline-5-carboxylate reductase: MJQ72_08410, proC (MJQ72_39305).

Arginine biosynthesis, ornithine => arginine (module M00844, complete in this genome)
Step 1: Carbamoyl phosphate + L-Ornithine => L-Citrulline. Carbamoyl phosphate + L-Ornithine <=> Orthophosphate + L-Citrulline (R01398, EC 2.1.3.3). Catalysed by ornithine carbamoyltransferase: MJQ72_08185, argF (MJQ72_23705).
Step 2: L-Citrulline + L-Aspartate => N-(L-Arginino)succinate. ATP + L-Citrulline + L-Aspartate <=> AMP + Diphosphate + N-(L-Arginino)succinate (R01954, EC 6.3.4.5). Catalysed by argininosuccinate synthase: argG (MJQ72_20875).
Step 3: N-(L-Arginino)succinate => L-Arginine + Fumarate. N-(L-Arginino)succinate <=> Fumarate + L-Arginine (R01086, EC 4.3.2.1). Catalysed by argininosuccinate lyase: argH (MJQ72_23690).

Methionine biosynthesis, aspartate => homoserine => methionine (module M00017, partly present)
Step 1: L-Aspartate => 4-Phospho-L-aspartate. Reaction R00480 (MJQ72_08010, MJQ72_44230), as in step 1 of module M00016.
Step 2: 4-Phospho-L-aspartate => L-Aspartate 4-semialdehyde. Reaction R02291 (MJQ72_44235), as in step 2 of module M00016.
Step 3: L-Aspartate 4-semialdehyde => L-Homoserine. Reaction R01773 (MJQ72_16730), as in step 3 of module M00018. Alternatively: Reaction R01775 (MJQ72_16730), as in step 3 of module M00018.
Step 4: L-Homoserine => O-Succinyl-L-homoserine. Succinyl-CoA + L-Homoserine <=> CoA + O-Succinyl-L-homoserine (R01777, EC 2.3.1.46). Catalysed by homoserine O-acetyltransferase/O-succinyltransferase: MJQ72_15925, MJQ72_19920.
Step 5: O-Succinyl-L-homoserine => L-Cystathionine. O-Succinyl-L-homoserine + L-Cysteine <=> L-Cystathionine + Succinate (R03260, EC 2.5.1.48). Catalysed by cystathionine gamma-synthase: MJQ72_15000.
Step 6: From the product of step 3: L-Homoserine => O-Phospho-L-homoserine. Reaction R01771 (thrB), as in step 4 of module M00018.
Step 7: O-Phospho-L-homoserine => L-Cystathionine. Reaction R13363. No gene is listed for this step.
Step 8: L-Cystathionine => L-Homocysteine. Reaction R01286. No gene is listed for this step.
Step 9: L-Homocysteine => L-Methionine. 5-Methyltetrahydrofolate + L-Homocysteine <=> Tetrahydrofolate + L-Methionine (R00946, EC 2.1.1.13). Catalysed by 5-methyltetrahydrofolate--homocysteine methyltransferase: metH (MJQ72_28655). Alternatively: 5-Methyltetrahydropteroyltri-L-glutamate + L-Homocysteine <=> Tetrahydropteroyltri-L-glutamate + L-Methionine (R04405, EC 2.1.1.14). Catalysed by 5-methyltetrahydropteroyltriglutamate--homocysteine methyltransferase: metE (MJQ72_02475).

Shikimate pathway, phosphoenolpyruvate + erythrose-4P => chorismate (module M00022, partly present)
Step 1: Phosphoenolpyruvate + D-Erythrose 4-phosphate => 2-Dehydro-3-deoxy-D-arabino-heptonate 7-phosphate. Phosphoenolpyruvate + D-Erythrose 4-phosphate + H2O <=> 2-Dehydro-3-deoxy-D-arabino-heptonate 7-phosphate + Orthophosphate (R01826, EC 2.5.1.54). Catalysed by 3-deoxy-7-phosphoheptulonate synthase: MJQ72_04730, MJQ72_10550, MJQ72_19820, MJQ72_27355, MJQ72_33480, MJQ72_33850.
Step 2: 2-Dehydro-3-deoxy-D-arabino-heptonate 7-phosphate => 3-Dehydroquinate. 2-Dehydro-3-deoxy-D-arabino-heptonate 7-phosphate <=> 3-Dehydroquinate + Orthophosphate (R03083, EC 4.2.3.4). Catalysed by 3-dehydroquinate synthase: aroB (MJQ72_03110).
Step 3: 3-Dehydroquinate => 3-Dehydroshikimate. 3-Dehydroquinate <=> 3-Dehydroshikimate + H2O (R03084, EC 4.2.1.10). Catalysed by 3-dehydroquinate dehydratase II: aroQ (MJQ72_03105).
Step 4: 3-Dehydroshikimate => Shikimate. Reaction R02413. No gene is listed for this step.
Step 5: Shikimate => Shikimate 3-phosphate. ATP + Shikimate <=> ADP + Shikimate 3-phosphate (R02412, EC 2.7.1.71). Catalysed by shikimate kinase: MJQ72_03120.
Step 6: Shikimate 3-phosphate => 5-O-(1-Carboxyvinyl)-3-phosphoshikimate. Phosphoenolpyruvate + Shikimate 3-phosphate <=> Orthophosphate + 5-O-(1-Carboxyvinyl)-3-phosphoshikimate (R03460, EC 2.5.1.19). Catalysed by 3-phosphoshikimate 1-carboxyvinyltransferase: aroA (MJQ72_16865), aroA (MJQ72_23585).
Step 7: 5-O-(1-Carboxyvinyl)-3-phosphoshikimate => Chorismate. 5-O-(1-Carboxyvinyl)-3-phosphoshikimate <=> Chorismate + Orthophosphate (R01714, EC 4.2.3.5). Catalysed by chorismate synthase: aroC (MJQ72_03125).

Tryptophan biosynthesis, chorismate => tryptophan (module M00023, partly present)
Step 1: Chorismate => Anthranilate. Chorismate + Ammonia <=> Anthranilate + Pyruvate + H2O (R00985, EC 4.1.3.27). Catalysed by anthranilate synthase component I: MJQ72_27445. Alternatively: Chorismate + L-Glutamine <=> Anthranilate + Pyruvate + L-Glutamate (R00986, EC 4.1.3.27). Catalysed by anthranilate synthase component I: MJQ72_27445.
Step 2: Anthranilate => N-(5-Phospho-D-ribosyl)anthranilate. N-(5-Phospho-D-ribosyl)anthranilate + Diphosphate <=> Anthranilate + 5-Phospho-alpha-D-ribose 1-diphosphate (R01073, EC 2.4.2.18). Catalysed by anthranilate phosphoribosyltransferase: trpD (MJQ72_27920).
Step 3: N-(5-Phospho-D-ribosyl)anthranilate <=> 1-(2-Carboxyphenylamino)-1-deoxy-D-ribulose 5-phosphate (R03509, EC 5.3.1.24). Catalysed by phosphoribosyl isomerase A: priA.
Step 4: 1-(2-Carboxyphenylamino)-1-deoxy-D-ribulose 5-phosphate => Indoleglycerol phosphate. 1-(2-Carboxyphenylamino)-1-deoxy-D-ribulose 5-phosphate <=> Indoleglycerol phosphate + CO2 + H2O (R03508, EC 4.1.1.48). Catalysed by indole-3-glycerol phosphate synthase: trpC (MJQ72_27435).
Step 5: Indoleglycerol phosphate => L-Tryptophan. L-Serine + Indoleglycerol phosphate <=> L-Tryptophan + D-Glyceraldehyde 3-phosphate + H2O (R02722, EC 4.2.1.20). Catalysed by tryptophan synthase alpha chain: trpA (MJQ72_27425); tryptophan synthase beta chain: trpB (MJQ72_27430); tryptophan synthase beta chain: MJQ72_32410.

Phenylalanine biosynthesis, chorismate => phenylpyruvate => phenylalanine (module M00024, partly present)
Step 1: Chorismate <=> Prephenate (R01715, EC 5.4.99.5). Catalysed by chorismate mutase: MJQ72_35635, MJQ72_37590.
Step 2: Prephenate => Phenylpyruvate. Prephenate <=> Phenylpyruvate + H2O + CO2 (R01373, EC 4.2.1.51, 4.2.1.91). Catalysed by cyclohexadienyl dehydratase: MJQ72_12960; prephenate dehydratase: pheA (MJQ72_40895).
Step 3: Phenylpyruvate => L-Phenylalanine. L-Phenylalanine + 2-Oxoglutarate <=> Phenylpyruvate + L-Glutamate (R00694, EC 2.6.1.1, 2.6.1.9). Catalysed by aspartate aminotransferase: MJQ72_38410; histidinol-phosphate aminotransferase: MJQ72_00485, MJQ72_27630, cobC, hisC.

Tyrosine biosynthesis, chorismate => HPP => tyrosine (module M00025, partly present)
Step 1: Chorismate => Prephenate. Reaction R01715 (MJQ72_35635, MJQ72_37590), as in step 1 of module M00024.
Step 2: Prephenate => 3-(4-Hydroxyphenyl)pyruvate. Prephenate + NAD+ <=> 3-(4-Hydroxyphenyl)pyruvate + CO2 + NADH + H+ (R01728, EC 1.3.1.12). Catalysed by prephenate dehydrogenase: MJQ72_34015, MJQ72_40075.
Step 3: 3-(4-Hydroxyphenyl)pyruvate => L-Tyrosine. L-Tyrosine + 2-Oxoglutarate <=> 3-(4-Hydroxyphenyl)pyruvate + L-Glutamate (R00734, EC 2.6.1.1, 2.6.1.9). Catalysed by aspartate aminotransferase: MJQ72_38410; histidinol-phosphate aminotransferase: MJQ72_00485, MJQ72_27630, cobC, hisC.

Isoleucine biosynthesis, pyruvate => 2-oxobutanoate (module M00535, partly present)
Step 1: Pyruvate => (R)-2-Methylmalate. Reaction R07399. No gene is listed for this step.
Step 2: (R)-2-Methylmalate => 2-Methylmaleate. (R)-2-Methylmalate <=> 2-Methylmaleate + H2O (R03896, EC 4.2.1.35). Catalysed by 3-isopropylmalate/(R)-2-methylmalate dehydratase large subunit: leuC (MJQ72_30080); 3-isopropylmalate/(R)-2-methylmalate dehydratase small subunit: leuD (MJQ72_30075).
Step 3: 2-Methylmaleate => D-erythro-3-Methylmalate. 2-Methylmaleate + H2O <=> D-erythro-3-Methylmalate (R03898, EC 4.2.1.35). Catalysed by 3-isopropylmalate/(R)-2-methylmalate dehydratase large subunit: leuC; 3-isopropylmalate/(R)-2-methylmalate dehydratase small subunit: leuD.
Step 4: D-erythro-3-Methylmalate => 2-Oxobutanoate. 2-Oxobutanoate + CO2 + NADH + H+ <=> D-erythro-3-Methylmalate + NAD+ (R00994, EC 1.1.1.85). Catalysed by 3-isopropylmalate dehydrogenase: MJQ72_18410.

Formaldehyde assimilation, ribulose monophosphate pathway (module M00345, partly present)
Step 1: D-Ribulose 5-phosphate + Formaldehyde <=> D-arabino-Hex-3-ulose 6-phosphate. Reaction R05338. No gene is listed for this step.
Step 2: D-arabino-Hex-3-ulose 6-phosphate <=> D-Fructose 6-phosphate. Reaction R05339. No gene is listed for this step.
Step 3: D-Fructose 6-phosphate <=> D-Fructose 1,6-bisphosphate. ATP + D-Fructose 6-phosphate <=> ADP + D-Fructose 1,6-bisphosphate (R00756, EC 2.7.1.11). Catalysed by ATP-dependent phosphofructokinase / diphosphate-dependent phosphofructokinase: MJQ72_04725.
Step 4: D-Fructose 1,6-bisphosphate <=> D-Glyceraldehyde 3-phosphate. D-Fructose 1,6-bisphosphate <=> Glycerone phosphate + D-Glyceraldehyde 3-phosphate (R01068, EC 4.1.2.13). Catalysed by fructose-bisphosphate aldolase, class II: MJQ72_24385, fbaA (MJQ72_43230).

Further reactions
L-Threonine => 2-Oxobutanoate. L-Threonine <=> 2-Oxobutanoate + Ammonia (R00996, EC 4.3.1.19). Catalysed by threonine dehydratase: MJQ72_08195, MJQ72_12775, ilvA (MJQ72_18100), MJQ72_29375, MJQ72_44030.
L-Methionine => S-Adenosyl-L-methionine. Orthophosphate + Diphosphate + S-Adenosyl-L-methionine <=> ATP + L-Methionine + H2O (R00177, EC 2.5.1.6). Catalysed by S-adenosylmethionine synthetase: metK (MJQ72_03010).
L-Arginine => L-Ornithine + Urea. L-Arginine + H2O <=> L-Ornithine + Urea (R00551, EC 3.5.3.1). Catalysed by arginase: MJQ72_29890, MJQ72_32415.
L-Arogenate => L-Phenylalanine. L-Arogenate <=> L-Phenylalanine + H2O + CO2 (R00691, EC 4.2.1.51, 4.2.1.91). Catalysed by cyclohexadienyl dehydratase: MJQ72_12960; prephenate dehydratase: pheA.
O-Acetyl-L-serine + Hydrogen sulfide => L-Cysteine. O-Acetyl-L-serine + Hydrogen sulfide <=> L-Cysteine + Acetate (R00897, EC 2.5.1.47). Catalysed by cysteine synthase: MJQ72_39140.
L-Serine + L-Homocysteine => L-Cystathionine. L-Serine + L-Homocysteine <=> L-Cystathionine + H2O (R01290, EC 4.2.1.22). Catalysed by cystathionine beta-synthase: MJQ72_00490, MJQ72_14975.
D-Ribose 5-phosphate => 5-Phospho-alpha-D-ribose 1-diphosphate. ATP + D-Ribose 5-phosphate <=> AMP + 5-Phospho-alpha-D-ribose 1-diphosphate (R01049, EC 2.7.6.1). Catalysed by ribose-phosphate pyrophosphokinase: MJQ72_14570, MJQ72_41440.
L-Aspartate 4-semialdehyde => L-2,4-Diaminobutanoate. L-Glutamate + L-Aspartate 4-semialdehyde <=> 2-Oxoglutarate + L-2,4-Diaminobutanoate (R06977, EC 2.6.1.76). Catalysed by diaminobutyrate-2-oxoglutarate transaminase: MJQ72_08020, ectB (MJQ72_12700).
3-Methyl-2-oxobutanoic acid => alpha-Isopropylmalate. alpha-Isopropylmalate + CoA <=> Acetyl-CoA + 3-Methyl-2-oxobutanoic acid + H2O (R01213, EC 2.3.3.13). Catalysed by 2-isopropylmalate synthase: cimA (MJQ72_18415), leuA (MJQ72_44180).
alpha-Isopropylmalate => (2R,3S)-3-Isopropylmalate. (2R,3S)-3-Isopropylmalate <=> alpha-Isopropylmalate (R10170, EC 4.2.1.33). Catalysed by 3-isopropylmalate/(R)-2-methylmalate dehydratase large subunit: leuC; 3-isopropylmalate/(R)-2-methylmalate dehydratase small subunit: leuD.
(2R,3S)-3-Isopropylmalate => 4-Methyl-2-oxopentanoate. (2R,3S)-3-Isopropylmalate + NAD+ <=> 4-Methyl-2-oxopentanoate + CO2 + NADH + H+ (R10052, EC 1.1.1.85). Catalysed by 3-isopropylmalate dehydrogenase: MJQ72_18410.
L-Aspartate <=> Oxaloacetate. L-Aspartate + 2-Oxoglutarate <=> Oxaloacetate + L-Glutamate (R00355, EC 2.6.1.1). Catalysed by aspartate aminotransferase: MJQ72_38410.
L-Aspartate => L-Asparagine. ATP + L-Aspartate + L-Glutamine + H2O <=> AMP + Diphosphate + L-Asparagine + L-Glutamate (R00578, EC 6.3.5.4). Catalysed by asparagine synthase (glutamine-hydrolysing): MJQ72_19355, asnB (MJQ72_19545), MJQ72_19705, asnB (MJQ72_27955), asnB (MJQ72_29230), asnB (MJQ72_38810).
L-Glutamate => L-Glutamine. ATP + L-Glutamate + Ammonia <=> ADP + Orthophosphate + L-Glutamine (R00253, EC 6.3.1.2). Catalysed by glutamine synthetase: MJQ72_29685, glnA (MJQ72_35290).
L-Glutamine => L-Glutamate. 2 L-Glutamate + NADP+ <=> L-Glutamine + 2-Oxoglutarate + NADPH + H+ (R00114, EC 1.4.1.13). Catalysed by glutamate synthase (NADPH) large chain: gltB (MJQ72_27390), gltB (MJQ72_32550); glutamate synthase (NADPH) small chain: MJQ72_27385, MJQ72_32555.
L-Threonine <=> Glycine. L-Threonine <=> Glycine + Acetaldehyde (R00751, EC 4.1.2.48). Catalysed by threonine aldolase: MJQ72_43410.
Glycine <=> L-Serine. 5,10-Methylenetetrahydrofolate + Glycine + H2O <=> Tetrahydrofolate + L-Serine (R00945, EC 2.1.2.1). Catalysed by glycine hydroxymethyltransferase: MJQ72_11855, MJQ72_29645.
L-Serine => Pyruvate. L-Serine <=> Pyruvate + Ammonia (R00220, EC 4.3.1.17, 4.3.1.19). Catalysed by L-serine dehydratase: MJQ72_29635; threonine dehydratase: MJQ72_08195, MJQ72_12775, ilvA, MJQ72_29375, MJQ72_44030.
(S)-1-Pyrroline-5-carboxylate => L-Proline. L-Proline + NAD+ <=> (S)-1-Pyrroline-5-carboxylate + NADH + H+ (R01248, EC 1.5.1.2). Catalysed by pyrroline-5-carboxylate reductase: MJQ72_08410, proC.
O-Phospho-L-serine => L-Cysteine. O-Phospho-L-serine + Hydrogen sulfide <=> L-Cysteine + Orthophosphate (R07274, EC 2.5.1.47). Catalysed by cysteine synthase: MJQ72_39140.
L-Histidinol => L-Histidine. L-Histidinol + 2 NAD+ + H2O <=> L-Histidine + 2 NADH + 2 H+ (R01158, EC 1.1.1.23). Catalysed by histidinol dehydrogenase: hisD.
L-Leucine <=> 4-Methyl-2-oxopentanoate. L-Leucine + 2-Oxoglutarate <=> 4-Methyl-2-oxopentanoate + L-Glutamate (R01090, EC 2.6.1.42). Catalysed by branched-chain amino acid aminotransferase: MJQ72_28020.

Modules complete in this genome
Valine/isoleucine biosynthesis, pyruvate => valine / 2-oxobutanoate => isoleucine (M00019)
Serine biosynthesis, glycerate-3P => serine (M00020)
Histidine biosynthesis, PRPP => histidine (M00026)
Ornithine biosynthesis, glutamate => ornithine (M00028)
Ectoine biosynthesis, aspartate => ectoine (M00033)
Citrate cycle, first carbon oxidation, oxaloacetate => 2-oxoglutarate (M00010)
Glycolysis, core module involving three-carbon compounds (M00002)
PRPP biosynthesis, ribose-5P => PRPP (M00005)
Pentose phosphate pathway, non-oxidative phase, fructose-6P => ribose-5P (M00007)
Proline biosynthesis, glutamate => proline (M00015)
Lysine biosynthesis, succinyl-DAP pathway, aspartate => lysine (M00016)
Threonine biosynthesis, aspartate => homoserine => threonine (M00018)
Isoleucine biosynthesis, threonine => 2-oxobutanoate => isoleucine (M00570)
Leucine biosynthesis, 2-oxoisovalerate => 2-oxoisocaproate (M00432)
Arginine biosynthesis, ornithine => arginine (M00844)
